beta-alanine biosynthesis I in Stanieria cyanosphaera
Subsystem of Stanieria-Cyanosphaera (paromita98/RECONSTRUCTION-OF-GENOME-SCALE-METABOLIC-MODEL), a genome-scale metabolic model of Stanieria cyanosphaera. It holds 7 reactions and 1 gene.

1. Putrescine:oxygen oxidoreductase (deaminating) (rxn00852_c0), EC 1.4.3.22
   H2O + O2 + Putrescine -> H2O2 + NH3 + 4-Aminobutanal  (cytosol)
   KEGG R01151; MetaNetX MNXR103334

2. 1H-Imidazole-4-ethanamine:oxygen oxidoreductase (deaminating) (copper-containing) (rxn01550_c0), EC 1.4.3.22
   H2O + O2 + Histamine -> H2O2 + NH3 + Imidazole acetaldehyde  (cytosol)
   KEGG R02150; MetaNetX MNXR95850

3. Tryptamine:oxygen oxidoreductase(deaminating)(flavin-containing) (rxn01564_c0), EC 1.4.3.4, 1.4.3.9
   H2O + O2 + Tryptamine -> H2O2 + NH3 + Indoleacetaldehyde  (cytosol)
   KEGG R02173; MetaNetX MNXR104952

4. p-cumic alcohol:NAD+ oxidoreductase (rxn01867_c0), EC 1.2.1.8
   H2O + NAD + Betaine aldehyde -> 2 H+ + NADH + BET  (cytosol)
   Genes: NC_019748_1_2866264_2867790
   KEGG R02565; MetaNetX MNXR96237

5. p-Cumic alcohol:NADP+ oxidoreductase (rxn01868_c0), EC 1.2.1.8
   H2O + NADP + Betaine aldehyde <-> 2 H+ + NADPH + BET  (cytosol)
   Genes: NC_019748_1_2866264_2867790
   KEGG R02566; MetaNetX MNXR96238

6. primary-amine oxidase (rxn02250_c0), EC 1.4.3.22
   H2O + O2 + 1,3-Propanediamine -> H2O2 + NH3 + 3-Aminopropanal  (cytosol)
   KEGG R03139; MetaNetX MNXR107977

7. rxn03639 (rxn03639_c0), EC 1.4.3.22
   H2O + O2 + N-Methylputrescine -> H2O2 + NH3 + 4-Methylaminobutanal  (cytosol)
   KEGG R05334; MetaNetX MNXR109492